# De Novo Triacylglycerol Biosynthesis TG(20:4(8Z,11Z,14Z,17Z)/20:5(5Z,8Z,11Z,14Z,17Z)/22:4(7Z,10Z,13Z,16Z)) (SMP0092154, PW093175)

Organism: Rattus norvegicus
Category: Metabolite Pathway / Metabolic

## Description
A triglyceride (TG, triacylglycerol, TAG, or triacylglyceride) is an ester derived from glycerol and three fatty acids. Triglycerides are the main constituents of body fat in humans and other animals, as well as vegetable fat. They are also present in the blood to enable the bidirectional transference of adipose fat and blood glucose from the liver, and are a major component of human skin oils (Wikipedia). De novo biosynthesis of triglycerides is also known as the phosphatidic acid pathway, and it is mainly associated with the liver and adipose tissue. All membrane-localized enzymes are coloured dark green in the image. First, dihydroxyacetone phosphate (or glycerone phosphate) from glycolysis is used by the cytosolic enzyme glycerol-3-phosphate dehydrogenase [NAD(+)] to synthesize sn-glycerol 3-phosphate. Second, the mitochondrial outer membrane enzyme glycerol-3-phosphate acyltransferase esterifies an acyl-group to the sn-1 position of sn-glycerol 3-phosphate to form 1-acyl-sn-glycerol 3-phosphate (lysophosphatidic acid or LPA). The next three steps are localized to the endoplasmic reticulum membrane. The enzyme 1-acyl-sn-glycerol-3-phosphate acyltransferase converts LPA into phosphatidic acid (1,2-diacyl-sn-glycerol 3-phosphate) by esterifying an acyl-group to the sn-2 position of the glycerol backbone. Next, magnesium-dependent phosphatidate phosphatase catalyzes the conversion of phosphatidic acid into diacylglycerol. Last, the enzyme diacylglycerol O-acyltransferase synthesizes triacylglycerol from diacylglycerol and a fatty acyl-CoA.

## Reactions and transport
1. NADH + Dihydroxyacetone phosphate + Hydrogen Ion => NAD + Glycerol 3-phosphate; catalyst: Glycerol-3-phosphate dehydrogenase [NAD(+)], cytoplasmic (Gpd1l)
2. Eicosatetraenoyl-CoA + Glycerol 3-phosphate => Coenzyme A + LPA(20:4(8Z,11Z,14Z,17Z)/0:0); catalyst: Glycerol-3-phosphate acyltransferase 2, mitochondrial (Gpat2)
3. Transport: LPA(20:4(8Z,11Z,14Z,17Z)/0:0) [Mitochondrial Outer Membrane] => LPA(20:4(8Z,11Z,14Z,17Z)/0:0) [Endoplasmic Reticulum Membrane]
4. Eicosapentaenoyl-CoA + LPA(20:4(8Z,11Z,14Z,17Z)/0:0) => Coenzyme A + PA(20:4(8Z,11Z,14Z,17Z)/20:5(5Z,8Z,11Z,14Z,17Z)); catalyst: 1-acylglycerol-3-phosphate O-acyltransferase 1
5. Water + PA(20:4(8Z,11Z,14Z,17Z)/20:5(5Z,8Z,11Z,14Z,17Z)) => DG(20:4(8Z,11Z,14Z,17Z)/20:5(5Z,8Z,11Z,14Z,17Z)/0:0) + Phosphate; catalyst: Lipin 2
6. DG(20:4(8Z,11Z,14Z,17Z)/20:5(5Z,8Z,11Z,14Z,17Z)/0:0) + Adrenoyl-CoA => Coenzyme A + TG(20:4(8Z,11Z,14Z,17Z)/20:5(5Z,8Z,11Z,14Z,17Z)/22:4(7Z,10Z,13Z,16Z)); catalyst: Diacylglycerol O-acyltransferase (Dgat1)

## Linked pathways
Glycolysis via Dihydroxyacetone phosphate

## Proteins
Glycerol-3-phosphate dehydrogenase [NAD(+)] (Gpd1l, D3ZAP9); Glycerol-3-phosphate acyltransferase 2, mitochondrial (Gpat2, D3ZI76); 1-acylglycerol-3-phosphate O-acyltransferase 1; Lipin 2; Diacylglycerol O-acyltransferase 1 (Dgat1, Q9ERM3)

## Metabolites
Adrenoyl-CoA; Coenzyme A; DG(20:4(8Z,11Z,14Z,17Z)/20:5(5Z,8Z,11Z,14Z,17Z)/0:0); Dihydroxyacetone phosphate; Eicosapentaenoyl-CoA; Eicosatetraenoyl-CoA; Glycerol 3-phosphate; Hydrogen Ion; LPA(20:4(8Z,11Z,14Z,17Z)/0:0); NAD; NADH; PA(20:4(8Z,11Z,14Z,17Z)/20:5(5Z,8Z,11Z,14Z,17Z)); Phosphate; TG(20:4(8Z,11Z,14Z,17Z)/20:5(5Z,8Z,11Z,14Z,17Z)/22:4(7Z,10Z,13Z,16Z)); Water

## References
PMID 15057822, PMID 22673903